AGORA2 Escherichia coli 6 0172: Purine catabolism
Organism: Escherichia coli 6 0172
17 reactions and 25 genes.

1. 5aizc decarboxylase, EC 4.1.1.21
   5-amino-1-(5-phospho-D-ribosyl)imidazole-4-carboxylate + H+ → 5-amino-1-(5-phospho-D-ribosyl)imidazole + CO2  (cytosol)
   Genes: (BC30_RS21245 and BC30_RS21250) or BC30_RS21250 or BC30_RS21245

2. 5-Hydroxyisourate amidohydrolase
   5-Hydroxyisourate + H2O ⇌ 5-Hydroxy-2-oxo-4-ureido-2,5-dihydro-1H-imidazole-5-carboxylate + H+  (cytosol)
   Genes: WP_000126564.1 or BC30_RS17470

3. Adenosine Deaminase, EC 3.5.4.4
   Adenosine + H2O + H+ → Inosine + Ammonium  (cytosol)
   Genes: BC30_RS13740 or WP_000567512.1

4. Purine-Nucleoside Phosphorylase (Inosine), EC 2.4.2.1, 2.4.2.15
   Inosine + phosphate ⇌ Hypoxanthine + alpha-D-Ribose 1-phosphate  (cytosol)
   Genes: BC30_RS24035 or WP_000224877.1

5. Purine-Nucleoside Phosphorylase (Deoxyinosine), EC 2.4.2.1, 2.4.2.4
   Deoxyinosine + phosphate ⇌ 2-Deoxy-D-ribose 1-phosphate + Hypoxanthine  (cytosol)
   Genes: BC30_RS24035 or WP_000224877.1

6. Purine-Nucleoside Phosphorylase (Deoxyadenosine), EC 2.4.2.1
   2-deoxyadenosine + phosphate ⇌ 2-Deoxy-D-ribose 1-phosphate + Adenine  (cytosol)
   Genes: BC30_RS24035 or WP_000224877.1

7. Purine-Nucleoside Phosphorylase (Deoxyguanosine), EC 2.4.2.1, 2.4.2.4
   Deoxyguanosine + phosphate ⇌ 2-Deoxy-D-ribose 1-phosphate + Guanine  (cytosol)
   Genes: BC30_RS24035 or WP_000224877.1

8. Guanine Deaminase, EC 3.5.4.3
   Guanine + H2O + H+ → Ammonium + Xanthine  (cytosol)
   Genes: (BC30_RS06955 or WP_010917852.1) or (WP_000567512.1 or BC30_RS13740)

9. Xanthine phosphoribosyltransferase, reversible, EC 2.4.2.22, 2.4.2.8
   Diphosphate + Xanthosine 5-phosphate ⇌ 5-Phospho-alpha-D-ribose 1-diphosphate + Xanthine  (cytosol)
   Genes: BC30_RS23350 or BC30_RS22680 or WP_001291990.1

10. Xanthine:NAD+ Oxidoreductase, EC 1.17.1.4
   H2O + NAD+ + Xanthine → H+ + NADH + Urate  (cytosol)
   Genes: BC30_RS22500 or (BC30_RS07035 and BC30_RS07025 and BC30_RS07030)

11. Purine-Nucleoside Phosphorylase (Guanosine), EC 2.4.2.1, 2.4.2.15
   Guanosine + phosphate ⇌ Guanine + alpha-D-Ribose 1-phosphate  (cytosol)
   Genes: BC30_RS24035 or WP_000224877.1

12. Purine nucleoside:orthophosphate ribosyltransferase
   Nebularine + phosphate ⇌ Purine + alpha-D-Ribose 1-phosphate  (cytosol)
   Genes: WP_000224877.1

13. adenosine hydrolase, EC 3.2.2.8
   Adenosine + H2O → Adenine + D-ribose  (cytosol)
   Genes: BC30_RS23815 or BC30_RS10700

14. allantoinase, EC 3.5.2.5
   Allantoin + H2O → allantoate + H+  (cytosol)
   Genes: BC30_RS0124985 or WP_000006883.1 or WP_000263694.1 or BC30_RS31390

15. 5-Nucleotidase (IMP), EC 3.1.3.5, 3.1.3.99
   H2O + IMP → Inosine + phosphate  (cytosol)
   Genes: BC30_RS21480

16. ureidoglycolate dehydrogenase, EC 1.1.1.154
   NAD+ + (-)-Ureidoglycolate → H+ + NADH + Oxalureate  (cytosol)
   Genes: BC30_RS21275 or BC30_RS21275

17. (S)-urdglyc[c]:nad[c]P+ oxidoreductase, EC 1.1.1.154
   NADP+ + (-)-Ureidoglycolate ⇌ H+ + NADPH + Oxalureate  (cytosol)
   Genes: BC30_RS21275 or BC30_RS21275